KBase model GCF_000237995.1: One carbon pool by folate
Organism: Pediococcus claussenii ATCC BAA-344
8 reactions and 6 genes.
The model file names no subsystems; reactions are grouped by the subsystem or pathway that their identifiers have in BiGG, VMH, KEGG or MetaCyc, so a group may be only a fragment of its pathway.

reaction | equation | compartment | EC | gene rule | PMID
5-methyltetrahydrofolate:NADP+ oxidoreductase | NADP + 5-Methyltetrahydrofolate <=> NADPH + H+ + 5-10-Methylenetetrahydrofolate | cytosol | 1.5.1.20 | PECL_RS00610 and PECL_RS01460 | -
5,10-methylenetetrahydrofolate:NADP+ oxidoreductase | NADP + 5-10-Methylenetetrahydrofolate <=> NADPH + 5-10-Methenyltetrahydrofolate | cytosol | 1.5.1.5 | PECL_RS05110 | -
5,10-Methenyltetrahydrofolate 5-hydrolase(decyclizing) | H2O + 5-10-Methenyltetrahydrofolate <=> H+ + 10-Formyltetrahydrofolate | cytosol | 3.5.4.9 | PECL_RS04845 or PECL_RS05110 | -
Formate:tetrahydrofolate ligase (ADP-forming) | ATP + Formate + Tetrahydrofolate <=> ADP + Phosphate + 10-Formyltetrahydrofolate | cytosol | 6.3.4.3 | PECL_RS04845 | -
5-methyltetrahydrofolate:NAD+ oxidoreductase | NAD + 5-Methyltetrahydrofolate <=> NADH + H+ + 5-10-Methylenetetrahydrofolate | cytosol | 1.5.1.20 | PECL_RS00610 and PECL_RS01460 | -
5-Formyltetrahydrofolate cyclo-ligase (ADP-forming) | ATP + 5-Formyltetrahydrofolate => ADP + Phosphate + 5-10-Methenyltetrahydrofolate | cytosol | 6.3.3.2 | PECL_RS05290 | -
5,6,7,8-Tetrahydrofolate:NADP+ oxidoreductase | NADP + Tetrahydrofolate <=> NADPH + H+ + Dihydrofolate | cytosol | 1.5.1.3 | PECL_RS04380 | -
Dihydrofolate:NADP+ oxidoreductase | NADP + Dihydrofolate <=> NADPH + H+ + Folate | cytosol | 1.5.1.3 | PECL_RS04380 | -